Citrate cycle (TCA cycle) in Psychrobacter sp.
Subsystem of Psychrobacter_sp__S10_bc08__testmultiplegenomes_RAST_fbamodel_SEED_model (TheMEMOLab/SalmonMicrobialGenomeAtlas_SMGA), a genome-scale metabolic model of Psychrobacter sp.. It holds 11 reactions and 11 genes.
The model file names no subsystems; reactions are grouped by the subsystem or pathway that their identifiers have in BiGG, VMH, KEGG or MetaCyc, so a group may be only a fragment of its pathway.

reaction | equation | compartment | EC | gene rule | PMID
rxn00248_c0: (S)-malate:NAD+ oxidoreductase | NAD + L-Malate <-> NADH + Oxaloacetate + H+ | cytosol_0 | 1.1.1.299, 1.1.1.37 | Psychrobacter_sp._S10_bc08__testmultiplegenomes.RAST.CDS.1298 | -
rxn00256_c0: acetyl CoA oxaloacetate C acetyltransferase thioester hydrolysing | H2O + Acetyl-CoA + Oxaloacetate -> CoA + H+ + Citrate | cytosol_0 | 2.3.3.1, 2.3.3.16, 2.3.3.3 | Psychrobacter_sp._S10_bc08__testmultiplegenomes.RAST.CDS.689 | -
rxn00974_c0: citrate hydro lyase cis aconitate forming | Citrate <-> H2O + cis-Aconitate | cytosol_0 | 4.2.1.3, 4.2.1.4 | Psychrobacter_sp._S10_bc08__testmultiplegenomes.RAST.CDS.924 or Psychrobacter_sp._S10_bc08__testmultiplegenomes.RAST.CDS.1791 | -
rxn01388_c0: isocitrate hydro lyase cis aconitate forming | Isocitrate <-> H2O + cis-Aconitate | cytosol_0 | 4.2.1.3 | Psychrobacter_sp._S10_bc08__testmultiplegenomes.RAST.CDS.924 or Psychrobacter_sp._S10_bc08__testmultiplegenomes.RAST.CDS.1791 | -
rxn00285_c0: Succinate:CoA ligase (ADP-forming) | ATP + CoA + Succinate <-> ADP + Phosphate + Succinyl-CoA | cytosol_0 | 6.2.1.5 | Psychrobacter_sp._S10_bc08__testmultiplegenomes.RAST.CDS.680 and Psychrobacter_sp._S10_bc08__testmultiplegenomes.RAST.CDS.681 | -
rxn01872_c0: succinyl-CoA:enzyme N6-(dihydrolipoyl)lysine S-succinyltransferase | Succinyl-CoA + Dihydrolipoamide <-> CoA + S-Succinyldihydrolipoamide | cytosol_0 | 2.3.1.61 | Psychrobacter_sp._S10_bc08__testmultiplegenomes.RAST.CDS.683 | -
rxn02376_c0: 3-Carboxy-1-hydroxypropyl-ThPP:lipoamde | Lipoamide + 3-Carboxy-1-hydroxypropyl-ThPP <-> TPP + S-Succinyldihydrolipoamide | cytosol_0 | 1.2.4.2 | Psychrobacter_sp._S10_bc08__testmultiplegenomes.RAST.CDS.684 | -
rxn00441_c0: 2-Oxoglutarate:Thiamin diphosphate 2-oxidoreductase(decarboxylating | 2-Oxoglutarate + TPP + H+ -> CO2 + 3-Carboxy-1-hydroxypropyl-ThPP | cytosol_0 | 1.2.4.2 | Psychrobacter_sp._S10_bc08__testmultiplegenomes.RAST.CDS.684 | -
rxn00799_c0: S malate hydro lyase fumarate forming | L-Malate <-> H2O + Fumarate | cytosol_0 | 4.2.1.2 | Psychrobacter_sp._S10_bc08__testmultiplegenomes.RAST.CDS.1465 | -
rxn01387_c0: Isocitrate:NADP+ oxidoreductase (decarboxylating) | NADP + Isocitrate <-> NADPH + H+ + Oxalosuccinate | cytosol_0 | 1.1.1.42 | Psychrobacter_sp._S10_bc08__testmultiplegenomes.RAST.CDS.442 or Psychrobacter_sp._S10_bc08__testmultiplegenomes.RAST.CDS.441 | -
rxn00199_c0: oxalosuccinate carboxy lyase 2 oxoglutarate forming | H+ + Oxalosuccinate -> CO2 + 2-Oxoglutarate | cytosol_0 | 1.1.1.42, 4.1.1.- | Psychrobacter_sp._S10_bc08__testmultiplegenomes.RAST.CDS.442 or Psychrobacter_sp._S10_bc08__testmultiplegenomes.RAST.CDS.441 | -